Glycolysis / Gluconeogenesis in Thermus thermophilus (strain SG0.5JP17-16)
Subsystem of Path2Models BMID000000142810, a genome-scale metabolic model of Thermus thermophilus (strain SG0.5JP17-16). It holds 39 reactions and 42 genes.
The model assigns no subsystems; reactions are grouped by the KEGG pathway of their KEGG reaction, so a group may be only a fragment of its pathway. Arrows are two-way because the pipeline did not curate directions.

1. D-fructose-1,6-bisphosphate D-glyceraldehyde-3-phosphate-lyase (glycerone-phosphate-forming) (MNXR2184_i), EC 4.1.2.13
   D-fructofuranose 1,6-bisphosphate(4-) ⇌ D-glyceraldehyde 3-phosphate + glycerone phosphate  (intracellular)
   Genes: Ththe16_0998 or Ththe16_1790

2. D-glyceraldehyde-3-phosphate:NAD+ oxidoreductase (phosphorylating) (MNXR2549_i), EC 1.2.1.12, 1.2.1.13, 1.2.1.59
   H(+) + NADH(2-) + 3-phosphonato-D-glyceroyl phosphate(4-) ⇌ D-glyceraldehyde 3-phosphate + NAD(+) + phosphate  (intracellular)
   Genes: Ththe16_0908

3. D-glyceraldehyde-3-phosphate aldose-ketose-isomerase (MNXR5115_i), EC 5.3.1.1
   glycerone phosphate ⇌ D-glyceraldehyde 3-phosphate  (intracellular)
   Genes: Ththe16_0938

4. D-glyceraldehyde-3-phosphate:ferredoxin oxidoreductase (MNXR8399_i), EC 1.2.7.5, 1.2.7.6
   2 H(+) + 3-phospho-D-glycerate + 2 reduced ferredoxin ⇌ 2 oxidized ferredoxin + H2O + D-glyceraldehyde 3-phosphate  (intracellular)
   Genes: Ththe16_0233 or Ththe16_0380

5. D-glyceraldehyde-3-phosphate:NADP+ oxidoreductase (phosphorylating) (MNXR2550_i), EC 1.2.1.13, 1.2.1.59
   H(+) + 3-phosphonato-D-glyceroyl phosphate(4-) + NADPH ⇌ NADP(+) + D-glyceraldehyde 3-phosphate + phosphate  (intracellular)
   Genes: Ththe16_0908

6. D-glyceraldehyde 3-phosphate:NADP+ oxidoreductase (MNXR6972_i), EC 1.2.1.9
   H2O + NADP(+) + D-glyceraldehyde 3-phosphate ⇌ 2 H(+) + 3-phospho-D-glycerate + NADPH  (intracellular)
   Genes: Ththe16_0233 or Ththe16_0380

7. 2-Phospho-D-glycerate 2,3-phosphomutase (MNXR4195_i), EC 5.4.2.1, 5.4.2.4
   3-phospho-D-glycerate ⇌ 2-phospho-D-glycerate  (intracellular)
   Genes: Ththe16_0012 or Ththe16_0269 or Ththe16_0337 or Ththe16_2322

8. 2-phospho-D-glycerate hydro-lyase (phosphoenolpyruvate-forming) (MNXR1898_i), EC 4.2.1.11
   H2O + phosphoenolpyruvate ⇌ 2-phospho-D-glycerate  (intracellular)
   Genes: Ththe16_0003

9. ATP:3-phospho-D-glycerate 1-phosphotransferase (MNXR4189_i), EC 2.7.2.3
   3-phosphonato-D-glyceroyl phosphate(4-) + ADP ⇌ 3-phospho-D-glycerate + ATP  (intracellular)
   Genes: Ththe16_0909

10. Ethanol:NADP+ oxidoreductase (MNXR649_i), EC 1.1.1.1, 1.1.1.184, 1.1.1.191, 1.1.1.2, 1.1.1.21, 1.1.1.215, 1.1.1.263, 1.1.1.265, 1.1.1.283, 1.1.1.71, 1.1.1.72, 1.1.1.79, 1.1.1.91
   H(+) + NADPH + acetaldehyde ⇌ ethanol + NADP(+)  (intracellular)
   Genes: Ththe16_0985

11. ethanol:NAD+ oxidoreductase (MNXR648_i), EC 1.1.1.1, 1.1.1.6, 1.1.1.71, 1.1.1.78
   H(+) + NADH(2-) + acetaldehyde ⇌ ethanol + NAD(+)  (intracellular)
   Genes: Ththe16_0985

12. ethanol:cytochrome c oxidoreductase (MNXR59803_i), EC 1.1.2.8
   2 H(+) + 2 ferrocytochrome c + acetaldehyde ⇌ 2 ferricytochrome c + ethanol  (intracellular)
   Genes: Ththe16_0985

13. ethanol:cytochrome c oxidoreductase (MNXR61040_i), EC 1.1.2.7
   2 H(+) + 2 a reduced cytochrome cL + acetaldehyde ⇌ ethanol + 2 Cytochrome cL  (intracellular)
   Genes: Ththe16_0985

14. (S)-Lactate:NAD+ oxidoreductase (MNXR3215_i), EC 1.1.1.27
   H(+) + NADH(2-) + pyruvate ⇌ (S)-lactate + NAD(+)  (intracellular)
   Genes: Ththe16_1122

15. enzyme N6-(dihydrolipoyl)lysine:NAD+ oxidoreductase (MNXR60456_i), EC 1.8.1.4
   H(+) + NADH(2-) + Enzyme N6-(lipoyl)lysine ⇌ dihydrolipoylprotein + NAD(+)  (intracellular)
   Genes: Ththe16_0098 or Ththe16_0157 or Ththe16_0096 or Ththe16_0097 or Ththe16_1954 or Ththe16_1955 or Ththe16_0161 or Ththe16_0162 or Ththe16_0158 or Ththe16_0206 or Ththe16_0207 or Ththe16_0927 or Ththe16_0928

16. acetyl-CoA:enzyme N6-(dihydrolipoyl)lysine S-acetyltransferase (MNXR15075_i), EC 2.3.1.12
   dihydrolipoylprotein + acetyl-CoA(4-) ⇌ CoA + [Dihydrolipoyllysine-residue acetyltransferase] S-acetyldihydrolipoyllysine  (intracellular)
   Genes: Ththe16_0158 or Ththe16_0207 or Ththe16_0098 or Ththe16_0157 or Ththe16_0206 or Ththe16_0927 or Ththe16_0928

17. R03270 (MNXR59470_i), EC 1.2.4.1
   H(+) + [Dihydrolipoyllysine-residue acetyltransferase] S-acetyldihydrolipoyllysine + Thiamine diphosphate ⇌ 2-Hydroxyethyl-ThPP + Enzyme N6-(lipoyl)lysine  (intracellular)
   Genes: Ththe16_0206 or Ththe16_0927 or Ththe16_0928 or Ththe16_0098 or Ththe16_0157 or Ththe16_0158 or Ththe16_0207

18. pyruvate:thiamin diphosphate acetaldehydetransferase (decarboxylating) (MNXR59103_i), EC 1.2.4.1, 2.2.1.6, 4.1.1.1
   H(+) + H(+) + pyruvate + Thiamine diphosphate ⇌ CO(2) + 2-Hydroxyethyl-ThPP  (intracellular)
   Genes: Ththe16_0206 or Ththe16_0927 or Ththe16_0928 or Ththe16_1226 or Ththe16_1227 or Ththe16_0098 or Ththe16_0157 or Ththe16_0158 or Ththe16_0207

19. ATP:oxaloacetate carboxy-lyase (transphosphorylating;phosphoenolpyruvate-forming) (MNXR4383_i), EC 4.1.1.49
   CO(2) + ADP + phosphoenolpyruvate ⇌ ATP + oxaloacetate  (intracellular)
   Genes: Ththe16_0107 or Ththe16_0631

20. GTP:oxaloacetate carboxy-lyase (adding GTP;phosphoenolpyruvate-forming) (MNXR55831_i), EC 4.1.1.32
   H(+) + oxaloacetate + GTP ⇌ CO(2) + GDP(2-) + phosphoenolpyruvate  (intracellular)
   Genes: Ththe16_0107 or Ththe16_0631

21. pyruvate:ferredoxin 2-oxidoreductase (CoA-acetylating) (MNXR56605_i), EC 1.2.7.-, 1.2.7.1
   H(+) + CO(2) + reduced ferredoxin + acetyl-CoA(4-) ⇌ CoA + oxidized ferredoxin + pyruvate  (intracellular)
   Genes: Ththe16_0098 or Ththe16_0157 or Ththe16_0158 or Ththe16_0206 or Ththe16_0207 or Ththe16_0927 or Ththe16_0928

22. ATP:pyruvate 2-O-phosphotransferase (MNXR4545_i), EC 2.7.1.40
   pyruvate + ATP ⇌ H(+) + ADP + phosphoenolpyruvate  (intracellular)
   Genes: Ththe16_0004 or Ththe16_0203 or Ththe16_1519

23. ITP:oxaloacetate carboxy-lyase (adding ITP; phosphoenolpyruvate-forming) (MNXR57656_i), EC 4.1.1.32, 4.1.1.49
   H(+) + CO(2) + phosphoenolpyruvate + IDP ⇌ ITP(3-) + oxaloacetate  (intracellular)
   Genes: Ththe16_0107 or Ththe16_0631

24. ATP:D-fructose-6-phosphate 1-phosphotransferase (MNXR39694_i), EC 2.7.1.11
   H(+) + D-fructofuranose 1,6-bisphosphate(4-) + ADP ⇌ ATP + beta-D-fructofuranose 6-phosphate(2-)  (intracellular)
   Genes: Ththe16_1960 or Ththe16_0998 or Ththe16_1457

25. D-Fructose-1,6-bisphosphate 1-phosphohydrolase (MNXR39683_i), EC 3.1.3.11
   H2O + D-fructofuranose 1,6-bisphosphate(4-) ⇌ beta-D-fructofuranose 6-phosphate(2-) + phosphate  (intracellular)
   Genes: Ththe16_0998 or Ththe16_1457 or Ththe16_1960

26. alpha-D-Glucose 6-phosphate ketol-isomerase (MNXR35757_i), EC 5.3.1.9
   beta-D-fructofuranose 6-phosphate(2-) ⇌ alpha-D-glucose 6-phosphate(2-)  (intracellular)
   Genes: Ththe16_0108

27. alpha-D-Glucose 1-phosphate 1,6-phosphomutase (MNXR34277_i), EC 5.4.2.10, 5.4.2.2, 5.4.2.5, 5.4.2.6, 5.4.2.8
   alpha-D-glucose 6-phosphate(2-) ⇌ alpha-D-glucose 1-phosphate(2-)  (intracellular)
   Genes: Ththe16_0024

28. alpha-D-Glucose 6-phosphate ketol-isomerase (MNXR6501_i), EC 5.1.3.15, 5.3.1.9
   alpha-D-glucose 6-phosphate(2-) ⇌ beta-D-glucose 6-phosphate(2-)  (intracellular)
   Genes: Ththe16_0108

29. D-glucose-6-phosphate aldose-ketose-isomerase (MNXR31472_i), EC 5.3.1.9
   beta-D-fructofuranose 6-phosphate(2-) ⇌ beta-D-glucose 6-phosphate(2-)  (intracellular)
   Genes: Ththe16_0108

30. ATP:beta-D-glucose 6-phosphotransferase (MNXR5673_i), EC 2.7.1.1, 2.7.1.2
   H(+) + beta-D-glucose 6-phosphate(2-) + ADP ⇌ beta-D-glucose + ATP  (intracellular)
   Genes: Ththe16_0086

31. Polyphosphate:D-glucose 6-phosphotransferase (MNXR14975_i), EC 2.7.1.63
   beta-D-glucose + an oligophosphate ⇌ an oligophosphate + beta-D-glucose 6-phosphate(2-)  (intracellular)
   Genes: Ththe16_0086

32. Polyphosphate:D-glucose 6-phosphotransferase (MNXR14977_i), EC 2.7.1.63
   an oligophosphate + alpha-D-glucose ⇌ an oligophosphate + alpha-D-glucose 6-phosphate(2-)  (intracellular)
   Genes: Ththe16_0086

33. ATP:alpha-D-glucose 6-phosphotransferase (MNXR14890_i), EC 2.7.1.1, 2.7.1.2
   H(+) + alpha-D-glucose 6-phosphate(2-) + ADP ⇌ ATP + alpha-D-glucose  (intracellular)
   Genes: Ththe16_0086

34. alpha-D-Glucose 6-phosphate phosphohydrolase (MNXR14892_i), EC 3.1.3.9
   H2O + alpha-D-glucose 6-phosphate(2-) ⇌ phosphate + alpha-D-glucose  (intracellular)
   Genes: Ththe16_0086

35. ADP:D-glucose 6-phosphotransferase (MNXR18584_i), EC 2.7.1.147
   H(+) + AMP + alpha-D-glucose 6-phosphate(2-) ⇌ ADP + alpha-D-glucose  (intracellular)
   Genes: Ththe16_0086

36. ADP:D-glucose 6-phosphotransferase (MNXR18585_i), EC 2.7.1.147
   H(+) + AMP + beta-D-glucose 6-phosphate(2-) ⇌ beta-D-glucose + ADP  (intracellular)
   Genes: Ththe16_0086

37. ADP:D-fructose-6-phosphate 1-phosphotransferase (MNXR39702_i), EC 2.7.1.146
   H(+) + AMP + D-fructofuranose 1,6-bisphosphate(4-) ⇌ ADP + beta-D-fructofuranose 6-phosphate(2-)  (intracellular)
   Genes: Ththe16_0998 or Ththe16_1457 or Ththe16_1960

38. Acetate:CoA ligase (AMP-forming) (MNXR453_i), EC 6.2.1.1
   diphosphate(3-) + AMP + acetyl-CoA(4-) ⇌ CoA + acetate + ATP  (intracellular)
   Genes: Ththe16_1263 or Ththe16_1264 or Ththe16_1297

39. Acetate:CoA ligase (ADP-forming) (MNXR9724_i), EC 6.2.1.13
   CoA + acetate + ATP ⇌ acetyl-CoA(4-) + ADP + phosphate  (intracellular)
   Genes: Ththe16_1263 or Ththe16_1264 or Ththe16_1297